Fatty acid elongation in Parvibaculum lavamentivorans DS-1
Subsystem of KBase model GCF_000017565.1, a genome-scale metabolic model of Parvibaculum lavamentivorans DS-1. It holds 18 reactions and 31 genes.
The model file names no subsystems; reactions are grouped by the subsystem or pathway that their identifiers have in BiGG, VMH, KEGG or MetaCyc, so a group may be only a fragment of its pathway.

1. (S)-3-Hydroxyhexadecanoyl-CoA:NAD+ oxidoreductase, EC 1.1.1.211, 1.1.1.35
   NAD + (S)-3-Hydroxyhexadecanoyl-CoA <-> NADH + H+ + 3-Oxopalmitoyl-CoA  (cytosol)
   Genes: PLAV_RS09875 and PLAV_RS02365 and PLAV_RS12350 and PLAV_RS12905 and PLAV_RS07040
   KEGG R04737

2. myristoyl-CoA:acetylCoA C-myristoyltransferase, EC 2.3.1.155, 2.3.1.16
   Acetyl-CoA + Myristoyl-CoA <-> CoA + 3-Oxopalmitoyl-CoA  (cytosol)
   Genes: PLAV_RS14130 and PLAV_RS07965 and PLAV_RS07825 and PLAV_RS00465 and PLAV_RS02360 and PLAV_RS01830 and PLAV_RS02510 and PLAV_RS15615
   KEGG R03991

3. Hexanoyl-CoA:acetyl-CoA C-acyltransferase, EC 2.3.1.16
   Acetyl-CoA + Hexanoyl-CoA <-> CoA + 3-Oxooctanoyl-CoA  (cytosol)
   Genes: PLAV_RS14130 and PLAV_RS07965 and PLAV_RS07825 and PLAV_RS00465 and PLAV_RS02360 and PLAV_RS01830 and PLAV_RS02510 and PLAV_RS15615
   KEGG R04747

4. (S)-Hydroxyoctanoyl-CoA:NAD+ oxidoreductase, EC 1.1.1.211, 1.1.1.35
   NAD + (S)-Hydroxyoctanoyl-CoA <-> NADH + H+ + 3-Oxooctanoyl-CoA  (cytosol)
   Genes: PLAV_RS09875 and PLAV_RS02365 and PLAV_RS12350 and PLAV_RS12905 and PLAV_RS07040
   KEGG R04745

5. (S)-Hydroxydecanoyl-CoA hydro-lyase, EC 4.2.1.17, 4.2.1.74
   (S)-Hydroxydecanoyl-CoA <-> H2O + (2E)-Decenoyl-CoA  (cytosol)
   Genes: PLAV_RS09100 and PLAV_RS16555 and PLAV_RS05410 and PLAV_RS14900 and PLAV_RS08990 and PLAV_RS13375 and PLAV_RS09875 and PLAV_RS07935 and PLAV_RS13355 and PLAV_RS04115 and PLAV_RS08530 and PLAV_RS02890 and PLAV_RS07120 and PLAV_RS03255 and PLAV_RS06925 and PLAV_RS05230
   KEGG R04744

6. (S)-3-Hydroxydodecanoyl-CoA hydro-lyase, EC 4.2.1.17, 4.2.1.74
   (S)-3-Hydroxydodecanoyl-CoA <-> H2O + (2E)-Dodecenoyl-CoA  (cytosol)
   Genes: PLAV_RS09100 and PLAV_RS05410 and PLAV_RS16555 and PLAV_RS14900 and PLAV_RS08990 and PLAV_RS09875 and PLAV_RS07935 and PLAV_RS13375 and PLAV_RS13355 and PLAV_RS04115 and PLAV_RS02890 and PLAV_RS03255 and PLAV_RS07120 and PLAV_RS08530 and PLAV_RS06925 and PLAV_RS05230
   KEGG R04170

7. (S)-3-Hydroxytetradecanoyl-CoA:NAD+ oxidoreductase, EC 1.1.1.211, 1.1.1.35
   NAD + (S)-3-Hydroxytetradecanoyl-CoA <-> NADH + H+ + 3-Oxotetradecanoyl-CoA  (cytosol)
   Genes: PLAV_RS09875 and PLAV_RS02365 and PLAV_RS12350 and PLAV_RS12905 and PLAV_RS07040
   KEGG R04739

8. Lauroyl-CoA:acetyl-CoA C-acyltransferase, EC 2.3.1.16
   Acetyl-CoA + Lauroyl-CoA <-> CoA + 3-Oxotetradecanoyl-CoA  (cytosol)
   Genes: PLAV_RS14130 and PLAV_RS07965 and PLAV_RS07825 and PLAV_RS00465 and PLAV_RS02360 and PLAV_RS01830 and PLAV_RS02510 and PLAV_RS15615
   KEGG R03858

9. (S)-3-Hydroxyhexadecanoyl-CoA hydro-lyase, EC 4.2.1.17, 4.2.1.74
   (S)-3-Hydroxyhexadecanoyl-CoA <-> H2O + (2E)-Hexadecenoyl-CoA  (cytosol)
   Genes: PLAV_RS09100 and PLAV_RS05410 and PLAV_RS16555 and PLAV_RS14900 and PLAV_RS08990 and PLAV_RS13375 and PLAV_RS07935 and PLAV_RS09875 and PLAV_RS13355 and PLAV_RS04115 and PLAV_RS08530 and PLAV_RS02890 and PLAV_RS07120 and PLAV_RS03255 and PLAV_RS06925 and PLAV_RS05230
   KEGG R04738

10. (S)-Hydroxydecanoyl-CoA:NAD+ oxidoreductase, EC 1.1.1.211, 1.1.1.35
   NAD + (S)-Hydroxydecanoyl-CoA <-> NADH + H+ + 3-Oxodecanoyl-CoA  (cytosol)
   Genes: PLAV_RS09875 and PLAV_RS02365 and PLAV_RS12350 and PLAV_RS12905 and PLAV_RS07040
   KEGG R04743

11. Octanoyl-CoA:acetyl-CoA C-acyltransferase, EC 2.3.1.16
   Acetyl-CoA + Octanoyl-CoA <-> CoA + 3-Oxodecanoyl-CoA  (cytosol)
   Genes: PLAV_RS14130 and PLAV_RS07965 and PLAV_RS00465 and PLAV_RS07825 and PLAV_RS02360 and PLAV_RS01830 and PLAV_RS02510 and PLAV_RS15615
   KEGG R03778

12. (S)-Hydroxyoctanoyl-CoA hydro-lyase, EC 4.2.1.17, 4.2.1.74
   (S)-Hydroxyoctanoyl-CoA <-> H2O + (2E)-Octenoyl-CoA  (cytosol)
   Genes: PLAV_RS09100 and PLAV_RS16555 and PLAV_RS05410 and PLAV_RS08990 and PLAV_RS14900 and PLAV_RS13375 and PLAV_RS09875 and PLAV_RS07935 and PLAV_RS13355 and PLAV_RS04115 and PLAV_RS08530 and PLAV_RS02890 and PLAV_RS07120 and PLAV_RS03255 and PLAV_RS06925 and PLAV_RS05230
   KEGG R04746

13. Decanoyl-CoA:acetyl-CoA C-acyltransferase, EC 2.3.1.16
   Acetyl-CoA + Decanoyl-CoA <-> CoA + 3-Oxododecanoyl-CoA  (cytosol)
   Genes: PLAV_RS14130 and PLAV_RS07965 and PLAV_RS00465 and PLAV_RS07825 and PLAV_RS02360 and PLAV_RS01830 and PLAV_RS02510 and PLAV_RS15615
   KEGG R04742

14. (S)-3-Hydroxydodecanoyl-CoA:NAD+ oxidoreductase, EC 1.1.1.211, 1.1.1.35
   NAD + (S)-3-Hydroxydodecanoyl-CoA <-> NADH + H+ + 3-Oxododecanoyl-CoA  (cytosol)
   Genes: PLAV_RS09875 and PLAV_RS02365 and PLAV_RS12350 and PLAV_RS12905 and PLAV_RS07040
   KEGG R04741

15. (S)-Hydroxyhexanoyl-CoA:NAD+ oxidoreductase, EC 1.1.1.211, 1.1.1.35
   NAD + (S)-Hydroxyhexanoyl-CoA <-> NADH + H+ + 3-Oxohexanoyl-CoA  (cytosol)
   Genes: PLAV_RS09875 and PLAV_RS02365 and PLAV_RS12350 and PLAV_RS12905 and PLAV_RS07040
   KEGG R04748

16. butanoyl-CoA:acetyl-CoA C-butanoyltransferase, EC 2.3.1.16, 2.3.1.9
   Acetyl-CoA + Butyryl-CoA <-> CoA + 3-Oxohexanoyl-CoA  (cytosol)
   Genes: (PLAV_RS14130 and PLAV_RS00465 and PLAV_RS07965 and PLAV_RS07825 and PLAV_RS02360 and PLAV_RS01830 and PLAV_RS02510 and PLAV_RS15615) or (PLAV_RS14130 and PLAV_RS16475 and PLAV_RS00465 and PLAV_RS07965 and PLAV_RS07825 and PLAV_RS02360 and PLAV_RS13675 and PLAV_RS08915 and PLAV_RS01830 and PLAV_RS02510)
   KEGG R01177

17. (S)-3-Hydroxytetradecanoyl-CoA hydro-lyase, EC 4.2.1.17, 4.2.1.74
   (S)-3-Hydroxytetradecanoyl-CoA <-> H2O + (2E)-Tetradecenoyl-CoA  (cytosol)
   Genes: PLAV_RS09100 and PLAV_RS05410 and PLAV_RS16555 and PLAV_RS08990 and PLAV_RS14900 and PLAV_RS09875 and PLAV_RS07935 and PLAV_RS13375 and PLAV_RS13355 and PLAV_RS04115 and PLAV_RS02890 and PLAV_RS03255 and PLAV_RS07120 and PLAV_RS08530 and PLAV_RS06925 and PLAV_RS05230
   KEGG R04740

18. (S)-Hydroxyhexanoyl-CoA hydro-lyase, EC 4.2.1.-, 4.2.1.17, 4.2.1.74
   (S)-Hydroxyhexanoyl-CoA -> H2O + (2E)-Hexenoyl-CoA  (cytosol)
   KEGG R04749